Unassigned in an organism or community that the file does not name
Subsystem of universal_model (complicatedZ/CGP), a genome-scale metabolic model of an organism or community that the file does not name. It holds 6 reactions and 6 genes.

reaction | equation | compartment | EC | gene rule | PMID
Oxaloacetate Decarboxylase | proton + Oxaloacetate → Carbon dioxide + Pyruvate | cytosol | 1.1.1.38, 1.1.1.40, 4.1.1.-, 4.1.1.3 | g.2555.peg.246 or g.2555.peg.704 | -
ATP:(R)-Glycerate 3-Phosphotransferase Ec:2.7.1.31 | ATP + D-glycerate → 3-Phospho-D-glycerate + ADP + proton | cytosol | 2.7.1.31 | g.2555.peg.620 or g.2555.peg.1394 | -
Isocitrate:NADP+ Oxidoreductase (Decarboxylating) Ec:1.1.1.42 | Isocitrate + Nicotinamide adenine dinucleotide phosphate ⇌ oxalatosuccinate(3-) + proton + Nicotinamide adenine dinucleotide phosphate - reduced | cytosol | 1.1.1.42 | g.2555.peg.1324 | -
Oxalosuccinate:NADP+ Oxidoreductase (Decarboxylating) Ec:1.1.1.42 | oxalatosuccinate(3-) + proton → 2-Oxoglutarate + Carbon dioxide | cytosol | 1.1.1.42 | g.2555.peg.1324 | -
Propanoate:CoA ligase (AMP-forming) irreversible | ATP + proton + Propionate → Diphosphate + Propinol adenylate | cytosol | - | DJ41_RS10300 | -
Propinol Adenylate:Coa Ligase (AMP-Forming) Ec:6.2.1.17 Ec:6.2.1.1 | Coenzyme A + Propinol adenylate ⇌ AMP + proton + Propanoyl-CoA | cytosol | 6.2.1.17 | DJ41_RS10300 | -